One subsystem of SRR9220731.asm1 (Gibbons-Lab/2021_microbiome_course_data), a genome-scale metabolic model of an organism or community that the file does not name: 4 reactions and 1 gene.
The model file names no subsystems; reactions are grouped by the subsystem or pathway that their identifiers have in BiGG, VMH, KEGG or MetaCyc, so a group may be only a fragment of its pathway.

- 4-Amino-5-hydroxymethyl-2-methylpyrimidine + CTP → 4-Amino-2-methyl-5-phosphomethylpyrimidine + CDP + H+ in the cytosol. Hydroxymethylpyrimidine kinase (CTP), encoded by k141_44_18.
- 4-Amino-5-hydroxymethyl-2-methylpyrimidine + UTP → 4-Amino-2-methyl-5-phosphomethylpyrimidine + H+ + UDP in the cytosol. Hydroxymethylpyrimidine kinase (UTP), encoded by k141_44_18.
- 4-Amino-5-hydroxymethyl-2-methylpyrimidine + GTP → 4-Amino-2-methyl-5-phosphomethylpyrimidine + GDP + H+ in the cytosol. Hydroxymethylpyrimidine kinase (GTP), encoded by k141_44_18.
- D-4'-Phosphopantothenate + CTP + L-Cysteine → N-((R)-4-Phosphopantothenoyl)-L-cysteine + CDP + H+ + Phosphate in the cytosol. Phosphopantothenate-cysteine ligase (EC 6.3.2.5), no gene assigned.

Subsystem: Vitamins and Cofactor Biosynthesis